Cardiolipin Biosynthesis CL(i-12:0/20:0/i-20:0/i-20:0) (SMP0246149)

Organism: Homo sapiens
Category: Metabolite Pathway / Metabolic

Summary:
Cardiolipin (CL) is an important component of the inner mitochondrial membrane where it constitutes about 20% of the total lipid composition. It is essential for the optimal function of numerous enzymes that are involved in mitochondrial energy metabolism (Wikipedia). Cardiolipin biosynthesis occurs mainly in the mitochondria, but there also exists an alternative synthesis route for CDP-diacylglycerol that takes place in the endoplasmic reticulum. This second route may supplement this pathway. All membrane-localized enzymes are coloured dark green in the image. First, dihydroxyacetone phosphate (or glycerone phosphate) from glycolysis is used by the cytosolic enzyme glycerol-3-phosphate dehydrogenase [NAD(+)] to synthesize sn-glycerol 3-phosphate. Second, the mitochondrial outer membrane enzyme glycerol-3-phosphate acyltransferase esterifies an acyl-group to the sn-1 position of sn-glycerol 3-phosphate to form 1-acyl-sn-glycerol 3-phosphate (lysophosphatidic acid or LPA). Third, the enzyme 1-acyl-sn-glycerol-3-phosphate acyltransferase converts LPA into phosphatidic acid (PA or 1,2-diacyl-sn-glycerol 3-phosphate) by esterifying an acyl-group to the sn-2 position of the glycerol backbone. PA is then transferred to the inner mitochondrial membrane to continue cardiolipin synthesis. Fourth, magnesium-dependent phosphatidate cytidylyltransferase catalyzes the conversion of PA into CDP-diacylglycerol. Fifth, CDP-diacylglycerol--glycerol-3-phosphate 3-phosphatidyltransferase synthesizes phosphatidylglycerophosphate (PGP). Sixth, phosphatidylglycerophosphatase and protein-tyrosine phosphatase dephosphorylates PGP to form phosphatidylglycerol (PG). Last, cardiolipin synthase catalyzes the synthesis of cardiolipin by transferring a phosphatidyl group from a second CDP-diacylglycerol to PG. It requires a divalent metal cation cofactor.

Proteins:
Glycerol-3-phosphate dehydrogenase [NAD(+)], cytoplasmic (GPD1, P21695); 1-Acyl-sn-glycerol-3-phosphate acyltransferase epsilon (AGPAT5, Q9NUQ2); Phosphatidate cytidylyltransferase 2 (CDS2, O95674); CDP-diacylglycerol--glycerol-3-phosphate 3-phosphatidyltransferase, mitochondrial (PGS1, Q32NB8); Phosphatidylglycerophosphatase and protein-tyrosine phosphatase 1 (PTPMT1, Q8WUK0); Cardiolipin synthase (CRLS1, Q9UJA2); Glycerol-3-phosphate acyltransferase

Genes in the diagram:
GPAM

Metabolites:
CDP-DG(i-20:0/i-20:0); Coenzyme A; Cytidine monophosphate; Cytidine triphosphate; Dihydroxyacetone phosphate; Eicosanoyl-CoA; Glycerol 3-phosphate; Hydrogen Ion; Isododecanoyl-CoA; LysoPA(i-12:0/0:0); NAD; NADH; PG(16:0/16:0); Phosphate; Pyrophosphate; Water

Reactions among these elements:
1. Dihydroxyacetone phosphate + NADH => Glycerol 3-phosphate + NAD; enzyme: Glycerol-3-phosphate dehydrogenase [NAD(+)], cytoplasmic (GPD1)
2. Isododecanoyl-CoA + Glycerol 3-phosphate => Coenzyme A + LysoPA(i-12:0/0:0); enzyme: Glycerol-3-phosphate acyltransferase (GPAM)

References:
PMID 16678169, PMID 21173190, PMID 22409430, PMID 16460752, PMID 24549054, PMID 7772607, PMID 14702039, PMID 17974005